Pathway: Inositol phosphate metabolism - Enterobacter sp. PGRG2
KEGG pathway enj00562
Organism: Enterobacter sp. PGRG2 (Prokaryotes > Bacteria > Enterobacteria > Enterobacter)
Projected from a reference pathway through KEGG orthologs, so not all of it need apply to this organism.
Class: Metabolism > Carbohydrate metabolism

Reactions
* 1D-myo-Inositol 3-phosphate => myo-Inositol. 1D-myo-Inositol 3-phosphate + H2O <=> myo-Inositol + Orthophosphate (R01187, EC 3.1.3.25). Catalysed by myo-inositol-1(or 4)-monophosphatase: suhB (QRD42_19135).
* Inositol 1-phosphate => myo-Inositol. Inositol 1-phosphate + H2O <=> myo-Inositol + Orthophosphate (R01185, EC 3.1.3.25). Catalysed by myo-inositol-1(or 4)-monophosphatase: suhB.
* Glycerone phosphate => D-Glyceraldehyde 3-phosphate. D-Glyceraldehyde 3-phosphate <=> Glycerone phosphate (R01015, EC 5.3.1.1). Catalysed by triosephosphate isomerase (TIM): tpiA (QRD42_05370).
* myo-Inositol 4-phosphate => myo-Inositol. myo-Inositol 4-phosphate + H2O <=> myo-Inositol + Orthophosphate (R01186, EC 3.1.3.25). Catalysed by myo-inositol-1(or 4)-monophosphatase: suhB.
